AGORA2 Cutibacterium acnes SK182: Arginine and proline metabolism
Organism: Cutibacterium acnes SK182
26 reactions and 31 genes.

reaction | equation | compartment | EC | gene rule | PMID
1-Pyrroline-4-hydroxy-2-carboxylate aminohydrolase (decyclizing) | 1-Pyrroline-4-hydroxy-2-carboxylate + Water + proton <=> 2,5-Dioxopentanoate + Ammonium | cytosol | 3.5.4.22 | WP_002547749.1 or HMPREF9205_RS05705 | -
5-deoxyadenosine nuclosidase | 5-Deoxyadenosine + Water => 5-deoxyribose + Adenine | cytosol | - | - | -
acetylglutamate kinase | N-acetyl-L-glutamate(2-) + ATP => N-acetyl-L-gamma-glutamyl phosphate(3-) + ADP | cytosol | 2.7.2.8 | 679193.4.895_19_1.peg | -
acetylornithine transaminase | N(2)-acetyl-L-ornithine + 2-Oxoglutarate <=> 2-acetamido-5-oxopentanoate + L-glutamate | cytosol | 2.6.1.11 | 679193.4.896_7.peg | -
glutamate 5-kinase | ATP + L-glutamate => ADP + L-Glutamate 5-phosphate | cytosol | 2.7.2.11 | 679193.4.395.peg | -
Glutamate-5-semialdehyde dehydrogenase, reversible | L-Glutamate 5-phosphate + proton + Nicotinamide adenine dinucleotide phosphate - reduced <=> L-Glutamate 5-semialdehyde + Nicotinamide adenine dinucleotide phosphate + hydrogenphosphate | cytosol | 1.2.1.41 | 679193.4.396.peg | -
L-Ornithine:2-oxo-acid aminotransferase | 2-Oxocarboxylate + Ornithine <=> L-Glutamate 5-semialdehyde + proton + L-2-Amino acid | cytosol | - | WP_002518122.1 | -
L-ornithine:2-oxoglutarate aminotransferase | 2-Oxoglutarate + Ornithine <=> 3,4-Dihydro-2H-Pyrrole-2-carboxylate + L-glutamate + Water + proton | cytosol | - | WP_002518122.1 | -
Adenosylmethionine Decarboxylase | S-Adenosyl-L-methionine + proton => S-Adenosylmethioninamine + Carbon dioxide | cytosol | 4.1.1.50 | - | -
allophanate hydrolase | Allophanate + Water + 3 proton => 2 Carbon dioxide + 2 Ammonium | cytosol | 3.5.1.54 | (WP_002519980.1 or WP_002513006.1) or (HMPREF9205_RS00575 and HMPREF9205_RS00580) | -
L-Arginine:glycine amidinotransferase | 4-Aminobutanoate + L-arginine <=> 4-Guanidinobutanoate + Ornithine | cytosol | - | WP_002520051.1 or HMPREF9205_RS01315 | -
ornithine transaminase | 2-Oxoglutarate + Ornithine => L-Glutamate 5-semialdehyde + L-glutamate | cytosol | 2.6.1.13 | WP_002518122.1 | -
Arginine deiminase | L-arginine + Water => L-citrulline + Ammonium | cytosol | 3.5.3.6 | (HMPREF9205_RS09875 or WP_002547822.1) or (WP_002547822.1 or HMPREF9205_RS09875) | -
Carbamate kinase | ATP + Carbon dioxide + Ammonium <=> ADP + Carbamoyl phosphate + 2 proton | cytosol | 2.7.2.2 | HMPREF9205_RS09865 or WP_002515151.1 | -
N-acetylornithine carbamoyltransferase | N(2)-acetyl-L-ornithine + Carbamoyl phosphate => N-Acetyl-L-citrulline + hydrogenphosphate | cytosol | 2.1.3.9 | HMPREF9205_RS02810 or WP_002517325.1 | -
Creatinine iminohydrolase | creatinine + Water + proton <=> N-Methylhydantoin + Ammonium | cytosol | - | HMPREF9205_RS05715 | -
L-Erythro-4-Hydroxyglutamate:2-Oxoglutarate Aminotransferase | 2-Oxoglutarate + erythro-4-hydroxy-L-glutamate(1-) => 4-hydroxy-2-oxoglutarate(2-) + L-glutamate | cytosol | 2.6.1.1 | HMPREF9205_RS11915 or HMPREF9205_RS0110795 | -
2-dehydro-3-deoxy-phosphogluconate aldolase | 4-hydroxy-2-oxoglutarate(2-) <=> glyoxylate + Pyruvate | cytosol | 4.1.2.14 | (HMPREF9205_RS00965 and HMPREF9205_RS00965) or HMPREF9205_RS00965 | -
gamma-glutamyl-gamma aminobutyric acid dehydrogenase | gamma-glutamyl-gamma-butyraldehyde + Water + Nicotinamide adenine dinucleotide phosphate <=> gamma-glutamyl-gamma aminobutyric acid + 2 proton + Nicotinamide adenine dinucleotide phosphate - reduced | cytosol | 1.2.1.- | WP_011183651.1 or HMPREF9205_RS00720 | -
Gamma-glutamyl-gamma aminobutyric acid dehydrogenase, NAD | gamma-glutamyl-gamma-butyraldehyde + Water + Nicotinamide adenine dinucleotide <=> gamma-glutamyl-gamma aminobutyric acid + 2 proton + Nicotinamide adenine dinucleotide - reduced | cytosol | 1.2.1.- | WP_011183651.1 or HMPREF9205_RS00720 | -
methylthioadenosine nucleosidase | 5-Methylthioadenosine + Water => 5-Methylthio-D-ribose + Adenine | cytosol | 3.2.2.16 | HMPREF9205_RS07695 and (WP_002518978.1 or HMPREF9205_RS07695) | -
L-ProlineNADP+ 5-oxidoreductase | Nicotinamide adenine dinucleotide phosphate + L-proline <=> 1-Pyrroline-5-carboxylate + 2 proton + Nicotinamide adenine dinucleotide phosphate - reduced | cytosol | 1.5.1.2 | HMPREF9205_RS00725 or WP_002517422.1 | -
L-ProlineNAD+ 5-Oxidoreductase | Nicotinamide adenine dinucleotide + L-proline => 1-Pyrroline-5-carboxylate + 2 proton + Nicotinamide adenine dinucleotide - reduced | cytosol | 1.5.1.2, 1.5.99.8 | WP_002517422.1 or HMPREF9205_RS00725 | -
Proline Dehydrogenase | Flavin adenine dinucleotide oxidized + L-proline => 1-Pyrroline-5-carboxylate + Flavin adenine dinucleotide reduced + proton | cytosol | 1.5.-.-, 1.5.99.8 | HMPREF9205_RS09735 or HMPREF9205_RS00710 | -
Proline dehydrogenase (trans-4-Hydroxy-L-proline) | trans-4-hydroxy-L-proline + Flavin adenine dinucleotide oxidized <=> L-1-Pyrroline-3-hydroxy-5-carboxylate + Flavin adenine dinucleotide reduced + proton | cytosol | 1.5.99.8 | HMPREF9205_RS00710 or HMPREF9205_RS09735 | -
Succinylarginine dihydrolase | 2 Water + 2 proton + N2-Succinyl-L-arginine => Carbon dioxide + 2 Ammonium + N2-Succinyl-L-ornithine | cytosol | 2.6.1.69 | WP_002547822.1 or HMPREF9205_RS09875 | -